One subsystem of Oscillatoria-nigro-viridis (paromita98/RECONSTRUCTION-OF-GENOME-SCALE-METABOLIC-MODEL), a genome-scale metabolic model of an organism or community that the file does not name: 24 reactions and 5 genes.

1. (S)-malate:NAD+ oxidoreductase, EC 1.1.1.37
   NAD + L-Malate <-> H+ + NADH + Oxaloacetate  (cytosol)
   Genes: NC_019729_1_5493174_5493995
   KEGG R00342; MetaNetX MNXR101439

2. acetyl-CoA:oxaloacetate C-acetyltransferase (thioester-hydrolysing), EC 2.3.3.3, 2.3.3.16, 2.3.3.1, 4.1.3.7
   H2O + Acetyl-CoA + Oxaloacetate -> H+ + CoA + Citrate  (cytosol)
   Genes: NC_019729_1_2637468_2636383
   KEGG R00351; MetaNetX MNXR96920

3. citrate hydroxymutase, EC 4.2.1.3, 4.2.1.4
   Citrate <-> Isocitrate  (cytosol)
   Genes: NC_019729_1_5505146_5507746
   KEGG R01324; MetaNetX MNXR95384

4. Isocitrate:NAD+ oxidoreductase (decarboxylating), EC 1.1.1.286, 1.1.1.41
   NAD + Isocitrate -> CO2 + NADH + 2-Oxoglutarate  (cytosol)
   KEGG R00709; MetaNetX MNXR100782

5. isocitrate hydro-lyase (cis-aconitate-forming), EC 4.2.1.3, 4.2.1.4
   Isocitrate <-> H2O + cis-Aconitate  (cytosol)
   Genes: NC_019729_1_5505146_5507746
   KEGG R01900; MetaNetX MNXR95387

6. citrate hydro-lyase (cis-aconitate-forming), EC 4.2.1.3, 4.2.1.4
   Citrate <-> H2O + cis-Aconitate  (cytosol)
   Genes: NC_019729_1_5505146_5507746
   KEGG R01325; MetaNetX MNXR95386

7. isocitrate hydro-lyase (cis-aconitate-forming), EC 4.2.1.3, 4.2.1.4
   D-threo-Isocitric acid <-> H2O + cis-Aconitate  (cytosol)
   Genes: NC_019729_1_5505146_5507746

8. isocitrate hydro-lyase (cis-aconitate-forming), EC 4.2.1.3, 4.2.1.4
   D-erythro-Isocitric acid <-> H2O + cis-Aconitate  (cytosol)
   Genes: NC_019729_1_5505146_5507746

9. citrate hydroxymutase, EC 4.2.1.3, 4.2.1.4
   Citrate <-> D-threo-Isocitric acid  (cytosol)
   Genes: NC_019729_1_5505146_5507746

10. isocitrate dehydrogenase (NAD+), EC 1.1.1.286, 1.1.1.41
   NAD + D-threo-Isocitric acid -> CO2 + NADH + 2-Oxoglutarate  (cytosol)

11. citrate hydroxymutase, EC 4.2.1.3, 4.2.1.4
   Citrate <-> D-erythro-Isocitric acid  (cytosol)
   Genes: NC_019729_1_5505146_5507746

12. (S)-malate hydro-lyase (fumarate-forming), EC 4.2.1.2
   L-Malate <-> H2O + Fumarate  (cytosol)
   Genes: NC_019729_1_2563492_2564862
   KEGG R01082; MetaNetX MNXR99705

13. fumarate reductase, EC 1.3.5.1
   Fumarate + Menaquinol 8 -> Succinate + Menaquinone 8  (cytosol)

14. Succinate:CoA ligase (ADP-forming), EC 6.2.1.5
   ATP + CoA + Succinate <-> Phosphate + ADP + Succinyl-CoA  (cytosol)
   KEGG R00405; MetaNetX MNXR104635

15. Succinate:CoA ligase (GDP-forming), EC 6.2.1.4
   CoA + GTP + Succinate -> Phosphate + GDP + Succinyl-CoA  (cytosol)
   KEGG R00432; MetaNetX MNXR104637

16. Succinate:CoA ligase (IDP-forming), EC 6.2.1.4
   CoA + Succinate + ITP -> Phosphate + Succinyl-CoA + IDP  (cytosol)
   KEGG R00727; MetaNetX MNXR106654

17. Itaconate:CoA ligase (IDP-forming), EC 6.2.1.4
   H+ + CoA + ITP + Itaconate <-> Phosphate + IDP + Itaconyl-CoA  (cytosol)
   KEGG R02406; MetaNetX MNXR107487

18. Itaconate:CoA ligase (ADP-forming), EC 6.2.1.5
   H+ + ATP + CoA + Itaconate <-> Phosphate + ADP + Itaconyl-CoA  (cytosol)
   KEGG R02404; MetaNetX MNXR100884

19. Itaconate:CoA ligase (GDP-forming), EC 6.2.1.4
   H+ + CoA + GTP + Itaconate <-> Phosphate + GDP + Itaconyl-CoA  (cytosol)
   KEGG R02405; MetaNetX MNXR100883

20. fumarate reductase complex (i.e. FRD, involved in anaerobic respiration, repressed in aerobic respiration), EC 1.3.5.1
   Succinate + Ubiquinone-8 -> Fumarate + Ubiquinol-8  (cytosol)
   Genes: NC_019729_1_870793_869066

21. fumarate reductase, EC 1.3.5.1
   Fumarate + 2-Demethylmenaquinol 8 -> Succinate + 2-Demethylmenaquinone 8  (cytosol)

22. Succinic dehydrogenase, EC 1.3.5.1
   Succinate + Ubiquinone-6 -> Fumarate + Ubiquinol-6  (cytosol)
   Genes: NC_019729_1_870793_869066

23. succinate dehydrogenase (menaquinol 7:0 proton), EC 1.3.5.1
   Fumarate [cytosol] + mql7 [extracellular space] <-> Succinate [cytosol] + Menaquinone 7 [extracellular space]

24. succinate dehydrogenase (methylmenaquinol 7: 0proton), EC 1.3.5.1
   Fumarate [cytosol] + methymenaquinol 7 [extracellular space] -> Succinate [cytosol] + methylmenaquinone 7 [extracellular space]

Genes: NC_019729_1_5493174_5493995, NC_019729_1_2637468_2636383, NC_019729_1_2563492_2564862, NC_019729_1_5505146_5507746, NC_019729_1_870793_869066

Subsystem: TCA cycle III (animals)